AGORA2 Escherichia coli p0305293 15: Tetrahydrobiopterin metabolism
Organism: Escherichia coli p0305293 15
3 reactions and 2 genes.

- 6,7-dihydrobiopterin + H+ + NADH -> NAD+ + 5,6,7,8-tetrahydrobiopterin in the cytosol. 6, 7-Dihydropteridine Reductase (EC 1.5.1.34), encoded by ECP030529315_RS02655.
- GTP + H2O -> 7,8-dihydroneopterin 3-triphosphate(4-) + Formate + H+ in the cytosol. GTP Cyclohydrolase I (EC 3.5.4.16), encoded by 1116102.3.2305_1.peg.
- 6,7-dihydrobiopterin + H+ + NADPH -> NADP+ + 5,6,7,8-tetrahydrobiopterin in the cytosol. NADPH:6, 7-Dihydropteridine Oxidoreductase Ec:1.5.1.34, encoded by ECP030529315_RS02655.